Nucleotide salvage pathway in Streptococcus agalactiae FSL S3 337
Subsystem of AGORA2 Streptococcus agalactiae FSL S3 337, a genome-scale metabolic model of Streptococcus agalactiae FSL S3 337, version 2.01. It holds 3 reactions and 7 genes.

1. Guanine Phosphoribosyltransferase (GUAPRT), EC 2.4.2.22, 2.4.2.7, 2.4.2.8
   Guanine + 5-Phospho-alpha-D-ribose 1-diphosphate => GMP + Diphosphate  (cytosol)
   Genes: SAG0037_RS118220 or hpt [WP_000892188.1]
   Rhea 25427; KEGG R01229; MetaNetX MNXR100409

2. Hypoxanthine Phosphoribosyltransferase (Hypoxanthine) (HXPRT), EC 2.4.2.8
   Hypoxanthine + 5-Phospho-alpha-D-ribose 1-diphosphate => IMP + Diphosphate  (cytosol)
   Genes: hpt [WP_000892188.1] or SAG0037_RS118220
   Rhea 17976; KEGG R01132; MetaNetX MNXR100752

3. uracil phosphoribosyltransferase (UPPRT), EC 2.4.2.9
   5-Phospho-alpha-D-ribose 1-diphosphate + uracil => Diphosphate + UMP  (cytosol)
   Genes: (SAG0037_RS111985 or WP_000103845.1 or upp [WP_000514490.1] or SAG0037_RS116115 or WP_000156043.1) and SAG0037_RS116115
   KEGG R00966; MetaNetX MNXR105142

Genes: SAG0037_RS118220, hpt, SAG0037_RS111985, WP_000103845.1, upp, SAG0037_RS116115, WP_000156043.1